ecModel_batch (SysBioChalmers/EnzymeConstrained_humanModels): Nucleotide metabolism (part 1 of 3)
Organism: Homo sapiens
575 reactions and 173 genes.

1. HMR_5394, EC 3.5.4.15
   guanosine + H2O → NH3 + xanthosine  (cytosol)

2. HMR_8484
   ATP + inosine → ADP + H+ + IMP  (mitochondria)

3. (No1)
   ATP [mitochondria] + H2O [mitochondria] + 6.6934e-07 prot_Q9BY32 [extracellular] → AMP [mitochondria] + H+ [mitochondria] + PPi [mitochondria]
   Genes: ITPA

4. (arm)
   ADP + H2O → pmet_HMR_3999  (extracellular)
   Genes: ENTPD1 or ENTPD3 or ENTPD8

5. (No1)
   3.5935e-06 prot_P49961 + pmet_HMR_3999 → AMP + H+ + Pi  (extracellular)
   Genes: ENTPD1

6. (No2)
   3.5935e-06 prot_O75355 + pmet_HMR_3999 → AMP + H+ + Pi  (extracellular)
   Genes: ENTPD3

7. (No3)
   3.5935e-06 prot_Q5MY95 + pmet_HMR_3999 → AMP + H+ + Pi  (extracellular)
   Genes: ENTPD8

8. (No1)
   ATP [cytosol] + thymidine [cytosol] + 9.8503e-07 prot_P04183 [extracellular] → ADP [cytosol] + dTMP [cytosol] + H+ [cytosol]
   Genes: TK1

9. (arm)
   H2O + UTP → pmet_HMR_4061  (extracellular)
   Genes: ENTPD1 or ENTPD3 or ENTPD8

10. (No1)
   2.6864e-06 prot_P49961 + pmet_HMR_4061 → H+ + Pi + UDP  (extracellular)
   Genes: ENTPD1

11. (No2)
   2.6864e-06 prot_O75355 + pmet_HMR_4061 → H+ + Pi + UDP  (extracellular)
   Genes: ENTPD3

12. (No3)
   2.6864e-06 prot_Q5MY95 + pmet_HMR_4061 → H+ + Pi + UDP  (extracellular)
   Genes: ENTPD8

13. (arm)
   adenosine + ATP → pmet_HMR_4083  (mitochondria)
   Genes: ADK or DCK

14. (No1)
   0.00055556 prot_P55263 [extracellular] + pmet_HMR_4083 [mitochondria] → ADP [mitochondria] + AMP [mitochondria] + H+ [mitochondria]
   Genes: ADK

15. (No2)
   0.00069444 prot_P27707 [extracellular] + pmet_HMR_4083 [mitochondria] → ADP [mitochondria] + AMP [mitochondria] + H+ [mitochondria]
   Genes: DCK

16. (arm)
   GTP + H2O → pmet_HMR_4136  (extracellular)
   Genes: ENTPD2 or DNM2 or DNM1L or EEF1A2 or DNM1 or ENTPD1 or EFL1 or EEF1A1 or GFM2 or EEF2 or ENTPD3 or GFM1 or CANT1 or TUFM or ENTPD5 or ENTPD8 or ENTPD4 or ENTPD6 or DNM3

17. (No1)
   0.03655 prot_Q9Y5L3 + pmet_HMR_4136 → GDP + H+ + Pi  (extracellular)
   Genes: ENTPD2

18. (No2)
   pmet_HMR_4136 + 0.00015873 prot_P50570 → GDP + H+ + Pi  (extracellular)
   Genes: DNM2

19. (No3)
   pmet_HMR_4136 + 0.00015873 prot_O00429 → GDP + H+ + Pi  (extracellular)
   Genes: DNM1L

20. (No4)
   pmet_HMR_4136 + 0.00015873 prot_Q05639 → GDP + H+ + Pi  (extracellular)
   Genes: EEF1A2

21. (No5)
   pmet_HMR_4136 + 0.00015873 prot_Q05193 → GDP + H+ + Pi  (extracellular)
   Genes: DNM1

22. (No6)
   3.4336e-06 prot_P49961 + pmet_HMR_4136 → GDP + H+ + Pi  (extracellular)
   Genes: ENTPD1

23. (No7)
   pmet_HMR_4136 + 0.00015873 prot_Q7Z2Z2 → GDP + H+ + Pi  (extracellular)
   Genes: EFL1

24. (No8)
   pmet_HMR_4136 + 0.00015873 prot_P68104 → GDP + H+ + Pi  (extracellular)
   Genes: EEF1A1

25. (No9)
   pmet_HMR_4136 + 0.00015873 prot_Q969S9 → GDP + H+ + Pi  (extracellular)
   Genes: GFM2

26. (No10)
   pmet_HMR_4136 + 0.00015873 prot_P13639 → GDP + H+ + Pi  (extracellular)
   Genes: EEF2

27. (No11)
   3.4336e-06 prot_O75355 + pmet_HMR_4136 → GDP + H+ + Pi  (extracellular)
   Genes: ENTPD3

28. (No12)
   pmet_HMR_4136 + 0.00015873 prot_Q96RP9 → GDP + H+ + Pi  (extracellular)
   Genes: GFM1

29. (No13)
   1.1671e-06 prot_Q8WVQ1 + pmet_HMR_4136 → GDP + H+ + Pi  (extracellular)
   Genes: CANT1

30. (No14)
   pmet_HMR_4136 + 0.00015873 prot_P49411 → GDP + H+ + Pi  (extracellular)
   Genes: TUFM

31. (No15)
   7.2527e-08 prot_O75356 + pmet_HMR_4136 → GDP + H+ + Pi  (extracellular)
   Genes: ENTPD5

32. (No16)
   3.4336e-06 prot_Q5MY95 + pmet_HMR_4136 → GDP + H+ + Pi  (extracellular)
   Genes: ENTPD8

33. (No17)
   1.1671e-06 prot_Q9Y227 + pmet_HMR_4136 → GDP + H+ + Pi  (extracellular)
   Genes: ENTPD4

34. (No18)
   1.1671e-06 prot_O75354 + pmet_HMR_4136 → GDP + H+ + Pi  (extracellular)
   Genes: ENTPD6

35. (No19)
   pmet_HMR_4136 + 0.00015873 prot_Q9UQ16 → GDP + H+ + Pi  (extracellular)
   Genes: DNM3

36. (arm)
   ATP + cytidine → pmet_HMR_4180  (cytosol)
   Genes: UCK1 or UCK2 or UCKL1

37. (No1)
   8.6806e-05 prot_Q9HA47 [extracellular] + pmet_HMR_4180 [cytosol] → ADP [cytosol] + CMP [cytosol] + H+ [cytosol]
   Genes: UCK1

38. (No2)
   8.6806e-05 prot_Q9BZX2 [extracellular] + pmet_HMR_4180 [cytosol] → ADP [cytosol] + CMP [cytosol] + H+ [cytosol]
   Genes: UCK2

39. (No3)
   8.6806e-05 prot_Q9NWZ5 [extracellular] + pmet_HMR_4180 [cytosol] → ADP [cytosol] + CMP [cytosol] + H+ [cytosol]
   Genes: UCKL1

40. (arm)
   ATP + H+ + sulfate → pmet_HMR_4185  (cytosol)
   Genes: PAPSS1 or PAPSS2

41. (No1)
   pmet_HMR_4185 [cytosol] + 6.3131e-05 prot_O43252 [extracellular] → adenylyl sulfate [cytosol] + PPi [cytosol]
   Genes: PAPSS1

42. (arm)
   adenylyl sulfate + ATP → pmet_HMR_4186  (cytosol)
   Genes: PAPSS1 or PAPSS2

43. (No1)
   6.3131e-05 prot_O43252 [extracellular] + pmet_HMR_4186 [cytosol] → ADP [cytosol] + PAPS [cytosol]
   Genes: PAPSS1

44. (No2)
   6.3131e-05 prot_O95340 [extracellular] + pmet_HMR_4186 [cytosol] → ADP [cytosol] + PAPS [cytosol]
   Genes: PAPSS2

45. (No2)
   pmet_HMR_4185 [cytosol] + 6.3131e-05 prot_O95340 [extracellular] → adenylyl sulfate [cytosol] + PPi [cytosol]
   Genes: PAPSS2

46. (arm)
   H2O + IDP → pmet_HMR_4342  (extracellular)
   Genes: ENTPD2 or ENTPD1 or ENTPD3 or CANT1 or ENTPD5 or ENTPD8 or ENTPD4 or ENTPD6

47. (No1)
   0.017361 prot_Q9Y5L3 + pmet_HMR_4342 → H+ + IMP + Pi  (extracellular)
   Genes: ENTPD2

48. (No2)
   3.4766e-06 prot_P49961 + pmet_HMR_4342 → H+ + IMP + Pi  (extracellular)
   Genes: ENTPD1

49. (No3)
   3.4766e-06 prot_O75355 + pmet_HMR_4342 → H+ + IMP + Pi  (extracellular)
   Genes: ENTPD3

50. (No4)
   1.1671e-06 prot_Q8WVQ1 + pmet_HMR_4342 → H+ + IMP + Pi  (extracellular)
   Genes: CANT1

51. (No5)
   7.2527e-08 prot_O75356 + pmet_HMR_4342 → H+ + IMP + Pi  (extracellular)
   Genes: ENTPD5

52. (No6)
   3.4766e-06 prot_Q5MY95 + pmet_HMR_4342 → H+ + IMP + Pi  (extracellular)
   Genes: ENTPD8

53. (No7)
   1.1671e-06 prot_Q9Y227 + pmet_HMR_4342 → H+ + IMP + Pi  (extracellular)
   Genes: ENTPD4

54. (No8)
   1.1671e-06 prot_O75354 + pmet_HMR_4342 → H+ + IMP + Pi  (extracellular)
   Genes: ENTPD6

55. (No1)
   ATP [mitochondria] + thymidine [mitochondria] + 9.8503e-07 prot_O00142 [extracellular] → ADP [mitochondria] + dTMP [mitochondria] + H+ [mitochondria]
   Genes: TK2

56. (No1)
   ATP [mitochondria] + deoxyguanosine [mitochondria] + 9.2593e-05 prot_Q16854 [extracellular] → ADP [mitochondria] + dGMP [mitochondria] + H+ [mitochondria]
   Genes: DGUOK

57. (reversible)
   dATP + dGMP → dADP + dGDP  (mitochondria)

58. HMR_8481
   dADP + dGDP → dATP + dGMP  (mitochondria)

59. (No1)
   ATP [cytosol] + deoxyadenosine [cytosol] + 1.5432e-06 prot_P00813 [extracellular] → ADP [cytosol] + dAMP [cytosol] + H+ [cytosol]
   Genes: ADA

60. (reversible) (No1)
   dAMP [cytosol] + dATP [cytosol] + 3.1584e-07 prot_Q9Y6K8 [extracellular] → 2 dADP [cytosol]
   Genes: AK5

61. (No1)
   2 dADP [cytosol] + 3.1584e-07 prot_Q9Y6K8 [extracellular] → dAMP [cytosol] + dATP [cytosol]
   Genes: AK5

62. (arm)
   0.3 dATP + 0.2 dCTP + 0.2 dGTP + 0.3 dTTP → pmet_HMR_7160  (cytosol)
   Genes: (POLE4 and POLE3) or (POLD1 and POLD3 and POLD2 and POLD4) or (POLA2 and POLA1) or (POLA2 and POLD1 and POLD3 and POLE2 and POLA1 and POLD2 and POLE4 and POLE3 and POLD4 and POLE) or REV3L or POLQ or POLB or POLI or RFC5 or TENT4A or POLK or POLM or POLN or MYBBP1A or POLG or POLL or POLH or POLG2

63. (No1)
   pmet_HMR_7160 [cytosol] + 0.0067751 prot_Q9NR33 [extracellular] + 0.0067751 prot_Q9NRF9 [extracellular] → DNA [cytosol] + PPi [cytosol]
   Genes: POLE4 and POLE3

64. (arm)
   DNA + H2O → pmet_HMR_7163  (cytosol)
   Genes: (RAD1 and RAD9A) or ENSG00000164053 or TREX2 or TREX1

65. (No1)
   pmet_HMR_7163 [cytosol] + 0.0010643 prot_O60671 [extracellular] + 0.0010643 prot_Q99638 [extracellular] → 0.3 dAMP [cytosol] + 0.2 dCMP [cytosol] + 0.2 dGMP [cytosol] + 0.3 dTMP [cytosol]
   Genes: RAD1 and RAD9A

66. (No1)
   dCMP [cytosol] + H2O [cytosol] + 2.8935e-07 prot_P32321 [extracellular] → dUMP [cytosol] + NH3 [cytosol]
   Genes: DCTD

67. (reversible) (No1)
   ATP [cytosol] + dUMP [cytosol] + 5.787e-05 prot_P23919 [extracellular] → ADP [cytosol] + dUDP [cytosol]
   Genes: DTYMK

68. (No1)
   dUDP [cytosol] + H2O [cytosol] + 4.2735e-06 prot_P33316 [extracellular] → dUMP [cytosol] + H+ [cytosol] + Pi [cytosol]
   Genes: DUT

69. (No1)
   ADP [cytosol] + dUDP [cytosol] + 5.787e-05 prot_P23919 [extracellular] → ATP [cytosol] + dUMP [cytosol]
   Genes: DTYMK

70. (reversible) (No1)
   dCMP [cytosol] + dGTP [cytosol] + 3.8052e-06 prot_P30085 [extracellular] → dCDP [cytosol] + dGDP [cytosol]
   Genes: CMPK1

71. (No1)
   dCDP [cytosol] + H2O [cytosol] + 2.9869e-05 prot_Q9H773 [extracellular] → dCMP [cytosol] + H+ [cytosol] + Pi [cytosol]
   Genes: DCTPP1

72. (reversible) (No1)
   dCMP [cytosol] + dCTP [cytosol] + 3.8052e-06 prot_P30085 [extracellular] → 2 dCDP [cytosol]
   Genes: CMPK1

73. (No1)
   dCDP [cytosol] + UDP [cytosol] + 1.4775e-06 prot_P30085 [extracellular] → dCTP [cytosol] + UMP [cytosol]
   Genes: CMPK1

74. (reversible) (No1)
   dCTP [cytosol] + UMP [cytosol] + 1.4775e-06 prot_P30085 [extracellular] → dCDP [cytosol] + UDP [cytosol]
   Genes: CMPK1

75. (No1)
   dCDP [cytosol] + dGDP [cytosol] + 1.4775e-06 prot_P30085 [extracellular] → dCMP [cytosol] + dGTP [cytosol]
   Genes: CMPK1

76. (reversible) (No1)
   dATP [cytosol] + dCMP [cytosol] + 3.8052e-06 prot_P30085 [extracellular] → dADP [cytosol] + dCDP [cytosol]
   Genes: CMPK1

77. (No1)
   dADP [cytosol] + UDP [cytosol] + 1.4775e-06 prot_P30085 [extracellular] → dATP [cytosol] + UMP [cytosol]
   Genes: CMPK1

78. (reversible) (No1)
   dATP [cytosol] + UMP [cytosol] + 1.4775e-06 prot_P30085 [extracellular] → dADP [cytosol] + UDP [cytosol]
   Genes: CMPK1

79. (No1)
   dADP [cytosol] + dCDP [cytosol] + 1.4775e-06 prot_P30085 [extracellular] → dATP [cytosol] + dCMP [cytosol]
   Genes: CMPK1

80. (reversible) (No1)
   CMP [cytosol] + dATP [cytosol] + 2.1368e-06 prot_P30085 [extracellular] → CDP [cytosol] + dADP [cytosol]
   Genes: CMPK1

81. (No1)
   CDP [cytosol] + GDP [cytosol] + 7.3099e-06 prot_P30085 [extracellular] → CMP [cytosol] + GTP [cytosol]
   Genes: CMPK1

82. (No1)
   ADP [cytosol] + CDP [cytosol] + 1.4775e-06 prot_P30085 [extracellular] → ATP [cytosol] + CMP [cytosol]
   Genes: CMPK1

83. (No1)
   0.18 ADP [cytosol] + 0.3 CDP [cytosol] + 0.34 GDP [cytosol] + 0.18 UDP [cytosol] + 3.7037e-06 prot_Q8TCS8 [extracellular] → Pi [cytosol] + RNA [cytosol]
   Genes: PNPT1

84. (arm)
   H2O + RNA → pmet_HMR_7164  (cytosol)
   Genes: (RAD1 and RAD9A) or ENSG00000164053 or TREX2 or TREX1

85. (No1)
   0.0010643 prot_O60671 [extracellular] + 0.0010643 prot_Q99638 [extracellular] + pmet_HMR_7164 [cytosol] → 0.18 AMP [cytosol] + 0.3 CMP [cytosol] + 0.34 GMP [cytosol] + 0.18 UMP [cytosol]
   Genes: RAD1 and RAD9A

86. (reversible) (No1)
   CTP [cytosol] + UMP [cytosol] + 1.4775e-06 prot_P30085 [extracellular] → CDP [cytosol] + UDP [cytosol]
   Genes: CMPK1

87. (No1)
   CDP [cytosol] + UDP [cytosol] + 1.4775e-06 prot_P30085 [extracellular] → CTP [cytosol] + UMP [cytosol]
   Genes: CMPK1

88. (arm)
   0.18 ATP + 0.3 CTP + 0.34 GTP + 0.18 UTP → pmet_HMR_7161  (cytosol)
   Genes: (POLR1A and POLR1B and POLR1E and POLR2H and POLR2L) or (POLR2J and POLR2B and POLR2E and POLR2F and POLR2C and POLR2I and POLR2D and POLR2K and POLR2H and POLR2G and POLR2L and ENSG00000181222) or POLR3B or RIPOR1 or POLR3E or POLR1H or TUT7 or PAPOLA or POLRMT or MTPAP or POLR3G or PAPOLG or POLR3GL or POLR3F or TUT4 or POLR3A or TUT1 or POLR3K or TENT2 or POLR3D or POLR1C or REG3A or NQO1 or POLR3C or ENSG00000186184 or ENSG00000206502 or PAPOLB or ENSG00000224859 or ENSG00000233795 or ENSG00000235176 or ENSG00000235443 or ENSG00000236808 or ENSG00000236949 or ENSG00000284282 or ENSG00000284832

89. (No1)
   pmet_HMR_7161 [cytosol] + 9.2764e-07 prot_O95602 [extracellular] + 9.2764e-07 prot_P52434 [extracellular] + 9.2764e-07 prot_P62875 [extracellular] + 9.2764e-07 prot_Q9GZS1 [extracellular] + 9.2764e-07 prot_Q9H9Y6 [extracellular] → PPi [cytosol] + RNA [cytosol]
   Genes: POLR1A and POLR1B and POLR1E and POLR2H and POLR2L

90. (No2)
   pmet_HMR_7161 [cytosol] + 9.2764e-07 prot_P52434 [extracellular] + 9.2764e-07 prot_P62875 [extracellular] + 9.2764e-07 prot_O15514 [extracellular] + 9.2764e-07 prot_P19387 [extracellular] + 9.2764e-07 prot_P19388 [extracellular] + 9.2764e-07 prot_P24928 [extracellular] + 9.2764e-07 prot_P30876 [extracellular] + 9.2764e-07 prot_P36954 [extracellular] + 9.2764e-07 prot_P52435 [extracellular] + 9.2764e-07 prot_P53803 [extracellular] + 9.2764e-07 prot_P61218 [extracellular] + 9.2764e-07 prot_P62487 [extracellular] → PPi [cytosol] + RNA [cytosol]
   Genes: POLR2J and POLR2B and POLR2E and POLR2F and POLR2C and POLR2I and POLR2D and POLR2K and POLR2H and POLR2G and POLR2L and ENSG00000181222

91. (No3)
   pmet_HMR_7161 [cytosol] + 9.2764e-07 prot_Q9NW08 [extracellular] → PPi [cytosol] + RNA [cytosol]
   Genes: POLR3B

92. (No4)
   pmet_HMR_7161 [cytosol] + 9.2764e-07 prot_Q6ZS17 [extracellular] → PPi [cytosol] + RNA [cytosol]
   Genes: RIPOR1

93. (No5)
   pmet_HMR_7161 [cytosol] + 9.2764e-07 prot_Q9NVU0 [extracellular] → PPi [cytosol] + RNA [cytosol]
   Genes: POLR3E

94. (No6)
   pmet_HMR_7161 [cytosol] + 9.2764e-07 prot_Q9P1U0 [extracellular] → PPi [cytosol] + RNA [cytosol]
   Genes: POLR1H

95. (No7)
   pmet_HMR_7161 [cytosol] + 0.091174 prot_Q5VYS8 [extracellular] → PPi [cytosol] + RNA [cytosol]
   Genes: TUT7

96. (No8)
   pmet_HMR_7161 [cytosol] + 0.00051546 prot_P51003 [extracellular] → PPi [cytosol] + RNA [cytosol]
   Genes: PAPOLA

97. (No9)
   pmet_HMR_7161 [cytosol] + 9.2764e-07 prot_O00411 [extracellular] → PPi [cytosol] + RNA [cytosol]
   Genes: POLRMT

98. (No10)
   pmet_HMR_7161 [cytosol] + 0.00051546 prot_Q9NVV4 [extracellular] → PPi [cytosol] + RNA [cytosol]
   Genes: MTPAP

99. (No11)
   pmet_HMR_7161 [cytosol] + 9.2764e-07 prot_O15318 [extracellular] → PPi [cytosol] + RNA [cytosol]
   Genes: POLR3G

100. (No12)
   pmet_HMR_7161 [cytosol] + 0.00051546 prot_Q9BWT3 [extracellular] → PPi [cytosol] + RNA [cytosol]
   Genes: PAPOLG

101. (No13)
   pmet_HMR_7161 [cytosol] + 9.2764e-07 prot_Q9BT43 [extracellular] → PPi [cytosol] + RNA [cytosol]
   Genes: POLR3GL

102. (No14)
   pmet_HMR_7161 [cytosol] + 9.2764e-07 prot_Q9H1D9 [extracellular] → PPi [cytosol] + RNA [cytosol]
   Genes: POLR3F

103. (No15)
   pmet_HMR_7161 [cytosol] + 0.091174 prot_Q5TAX3 [extracellular] → PPi [cytosol] + RNA [cytosol]
   Genes: TUT4

104. (No16)
   pmet_HMR_7161 [cytosol] + 9.2764e-07 prot_O14802 [extracellular] → PPi [cytosol] + RNA [cytosol]
   Genes: POLR3A

105. (No17)
   pmet_HMR_7161 [cytosol] + 0.00051546 prot_Q9H6E5 [extracellular] → PPi [cytosol] + RNA [cytosol]
   Genes: TUT1

106. (No18)
   pmet_HMR_7161 [cytosol] + 9.2764e-07 prot_Q9Y2Y1 [extracellular] → PPi [cytosol] + RNA [cytosol]
   Genes: POLR3K

107. (No19)
   pmet_HMR_7161 [cytosol] + 0.00051546 prot_Q6PIY7 [extracellular] → PPi [cytosol] + RNA [cytosol]
   Genes: TENT2

108. (No20)
   pmet_HMR_7161 [cytosol] + 9.2764e-07 prot_P05423 [extracellular] → PPi [cytosol] + RNA [cytosol]
   Genes: POLR3D

109. (No21)
   pmet_HMR_7161 [cytosol] + 9.2764e-07 prot_O15160 [extracellular] → PPi [cytosol] + RNA [cytosol]
   Genes: POLR1C

110. (No22)
   pmet_HMR_7161 [cytosol] + 9.2764e-07 prot_Q06141 [extracellular] → PPi [cytosol] + RNA [cytosol]
   Genes: REG3A

111. (No23)
   pmet_HMR_7161 [cytosol] + 4.6296e-07 prot_P15559 [extracellular] → PPi [cytosol] + RNA [cytosol]
   Genes: NQO1

112. (No24)
   pmet_HMR_7161 [cytosol] + 9.2764e-07 prot_Q9BUI4 [extracellular] → PPi [cytosol] + RNA [cytosol]
   Genes: POLR3C

113. (No25)
   pmet_HMR_7161 [cytosol] + 0.00051546 prot_Q9NRJ5 [extracellular] → PPi [cytosol] + RNA [cytosol]

114. (reversible) (No1)
   CTP [cytosol] + dCMP [cytosol] + 3.8052e-06 prot_P30085 [extracellular] → CDP [cytosol] + dCDP [cytosol]
   Genes: CMPK1

115. (No1)
   CDP [cytosol] + dGDP [cytosol] + 1.4775e-06 prot_P30085 [extracellular] → CMP [cytosol] + dGTP [cytosol]
   Genes: CMPK1

116. (reversible) (No1)
   dGTP [cytosol] + UMP [cytosol] + 1.4775e-06 prot_P30085 [extracellular] → dGDP [cytosol] + UDP [cytosol]
   Genes: CMPK1

117. (No1)
   dGDP [cytosol] + UDP [cytosol] + 1.4775e-06 prot_P30085 [extracellular] → dGTP [cytosol] + UMP [cytosol]
   Genes: CMPK1

118. (reversible) (No1)
   CMP [cytosol] + dGTP [cytosol] + 2.1368e-06 prot_P30085 [extracellular] → CDP [cytosol] + dGDP [cytosol]
   Genes: CMPK1

119. (No1)
   CDP [cytosol] + dCDP [cytosol] + 1.4775e-06 prot_P30085 [extracellular] → CTP [cytosol] + dCMP [cytosol]
   Genes: CMPK1

120. (reversible) (No1)
   CMP [cytosol] + CTP [cytosol] + 2.1368e-06 prot_P30085 [extracellular] → 2 CDP [cytosol]
   Genes: CMPK1

121. (No1)
   2 CDP [cytosol] + 1.4775e-06 prot_P30085 [extracellular] → CMP [cytosol] + CTP [cytosol]
   Genes: CMPK1

122. (No1)
   CDP [cytosol] + UDP [cytosol] + 1.4775e-06 prot_P30085 [extracellular] → CMP [cytosol] + UTP [cytosol]
   Genes: CMPK1

123. (reversible) (No1)
   UMP [cytosol] + UTP [cytosol] + 1.4775e-06 prot_P30085 [extracellular] → 2 UDP [cytosol]
   Genes: CMPK1

124. (reversible) (No1)
   dCMP [cytosol] + UTP [cytosol] + 3.8052e-06 prot_P30085 [extracellular] → dCDP [cytosol] + UDP [cytosol]
   Genes: CMPK1

125. (No1)
   2 dCDP [cytosol] + 1.4775e-06 prot_P30085 [extracellular] → dCMP [cytosol] + dCTP [cytosol]
   Genes: CMPK1

126. (reversible) (No1)
   dCMP [cytosol] + GTP [cytosol] + 5.623e-06 prot_Q9Y6K8 [extracellular] → dCDP [cytosol] + GDP [cytosol]
   Genes: AK5

127. (No1)
   dCDP [cytosol] + UDP [cytosol] + 1.4775e-06 prot_P30085 [extracellular] → dCMP [cytosol] + UTP [cytosol]
   Genes: CMPK1

128. (reversible) (No1)
   CMP [cytosol] + UTP [cytosol] + 2.1368e-06 prot_P30085 [extracellular] → CDP [cytosol] + UDP [cytosol]
   Genes: CMPK1

129. (No1)
   CDP [cytosol] + dADP [cytosol] + 1.4775e-06 prot_P30085 [extracellular] → CMP [cytosol] + dATP [cytosol]
   Genes: CMPK1

130. (No1)
   CDP [cytosol] + dCDP [cytosol] + 1.4775e-06 prot_P30085 [extracellular] → CMP [cytosol] + dCTP [cytosol]
   Genes: CMPK1

131. (reversible) (No1)
   CMP [cytosol] + dCTP [cytosol] + 2.1368e-06 prot_P30085 [extracellular] → CDP [cytosol] + dCDP [cytosol]
   Genes: CMPK1

132. (No1)
   dCDP [cytosol] + GDP [cytosol] + 7.3099e-06 prot_Q9Y6K8 [extracellular] → dCMP [cytosol] + GTP [cytosol]
   Genes: AK5

133. (reversible) (No1)
   GTP [cytosol] + UMP [cytosol] + 1.4775e-06 prot_P30085 [extracellular] → GDP [cytosol] + UDP [cytosol]
   Genes: CMPK1

134. (No2)
   0.0010643 prot_Q8WXE1 [extracellular] + pmet_HMR_7164 [cytosol] → 0.18 AMP [cytosol] + 0.3 CMP [cytosol] + 0.34 GMP [cytosol] + 0.18 UMP [cytosol]
   Genes: ENSG00000164053

135. (No3)
   0.0010643 prot_Q9BQ50 [extracellular] + pmet_HMR_7164 [cytosol] → 0.18 AMP [cytosol] + 0.3 CMP [cytosol] + 0.34 GMP [cytosol] + 0.18 UMP [cytosol]
   Genes: TREX2

136. (No4)
   0.0010643 prot_Q9NSU2 [extracellular] + pmet_HMR_7164 [cytosol] → 0.18 AMP [cytosol] + 0.3 CMP [cytosol] + 0.34 GMP [cytosol] + 0.18 UMP [cytosol]
   Genes: TREX1

137. (No2)
   pmet_HMR_7163 [cytosol] + 0.0010643 prot_Q8WXE1 [extracellular] → 0.3 dAMP [cytosol] + 0.2 dCMP [cytosol] + 0.2 dGMP [cytosol] + 0.3 dTMP [cytosol]
   Genes: ENSG00000164053

138. (No3)
   pmet_HMR_7163 [cytosol] + 0.0010643 prot_Q9BQ50 [extracellular] → 0.3 dAMP [cytosol] + 0.2 dCMP [cytosol] + 0.2 dGMP [cytosol] + 0.3 dTMP [cytosol]
   Genes: TREX2

139. (No4)
   pmet_HMR_7163 [cytosol] + 0.0010643 prot_Q9NSU2 [extracellular] → 0.3 dAMP [cytosol] + 0.2 dCMP [cytosol] + 0.2 dGMP [cytosol] + 0.3 dTMP [cytosol]
   Genes: TREX1

140. (No2)
   pmet_HMR_7160 [cytosol] + 0.0067751 prot_P28340 [extracellular] + 0.0067751 prot_P49005 [extracellular] + 0.0067751 prot_Q15054 [extracellular] + 0.0067751 prot_Q9HCU8 [extracellular] → DNA [cytosol] + PPi [cytosol]
   Genes: POLD1 and POLD3 and POLD2 and POLD4

141. (No3)
   pmet_HMR_7160 [cytosol] + 0.0067751 prot_P09884 [extracellular] + 0.0067751 prot_Q14181 [extracellular] → DNA [cytosol] + PPi [cytosol]
   Genes: POLA2 and POLA1

142. (No4)
   pmet_HMR_7160 [cytosol] + 0.0067751 prot_Q9NR33 [extracellular] + 0.0067751 prot_Q9NRF9 [extracellular] + 0.0067751 prot_P28340 [extracellular] + 0.0067751 prot_P49005 [extracellular] + 0.0067751 prot_Q15054 [extracellular] + 0.0067751 prot_Q9HCU8 [extracellular] + 0.0067751 prot_P09884 [extracellular] + 0.0067751 prot_Q14181 [extracellular] + 0.0067751 prot_P56282 [extracellular] + 0.0067751 prot_Q07864 [extracellular] → DNA [cytosol] + PPi [cytosol]
   Genes: POLA2 and POLD1 and POLD3 and POLE2 and POLA1 and POLD2 and POLE4 and POLE3 and POLD4 and POLE

143. (No5)
   pmet_HMR_7160 [cytosol] + 0.0067751 prot_O60673 [extracellular] → DNA [cytosol] + PPi [cytosol]
   Genes: REV3L

144. (No6)
   pmet_HMR_7160 [cytosol] + 0.0067751 prot_O75417 [extracellular] → DNA [cytosol] + PPi [cytosol]
   Genes: POLQ

145. (No7)
   pmet_HMR_7160 [cytosol] + 0.0067751 prot_P06746 [extracellular] → DNA [cytosol] + PPi [cytosol]
   Genes: POLB

146. (No8)
   pmet_HMR_7160 [cytosol] + 0.0067751 prot_Q9UNA4 [extracellular] → DNA [cytosol] + PPi [cytosol]
   Genes: POLI

147. (No9)
   pmet_HMR_7160 [cytosol] + 0.0067751 prot_P40937 [extracellular] → DNA [cytosol] + PPi [cytosol]
   Genes: RFC5

148. (No10)
   pmet_HMR_7160 [cytosol] + 0.0015432 prot_Q5XG87 [extracellular] → DNA [cytosol] + PPi [cytosol]
   Genes: TENT4A

149. (No11)
   pmet_HMR_7160 [cytosol] + 0.0067751 prot_Q9UBT6 [extracellular] → DNA [cytosol] + PPi [cytosol]
   Genes: POLK

150. (No12)
   pmet_HMR_7160 [cytosol] + 0.0067751 prot_Q9NP87 [extracellular] → DNA [cytosol] + PPi [cytosol]
   Genes: POLM

151. (No13)
   pmet_HMR_7160 [cytosol] + 0.0067751 prot_Q7Z5Q5 [extracellular] → DNA [cytosol] + PPi [cytosol]
   Genes: POLN

152. (No14)
   pmet_HMR_7160 [cytosol] + 0.0067751 prot_Q9BQG0 [extracellular] → DNA [cytosol] + PPi [cytosol]
   Genes: MYBBP1A

153. (No15)
   pmet_HMR_7160 [cytosol] + 0.0067751 prot_P54098 [extracellular] → DNA [cytosol] + PPi [cytosol]
   Genes: POLG

154. (No16)
   pmet_HMR_7160 [cytosol] + 0.0067751 prot_Q9UGP5 [extracellular] → DNA [cytosol] + PPi [cytosol]
   Genes: POLL

155. (No17)
   pmet_HMR_7160 [cytosol] + 0.0067751 prot_Q9Y253 [extracellular] → DNA [cytosol] + PPi [cytosol]
   Genes: POLH

156. (No18)
   pmet_HMR_7160 [cytosol] + 0.0067751 prot_Q9UHN1 [extracellular] → DNA [cytosol] + PPi [cytosol]
   Genes: POLG2

157. (No1)
   10-formyl-THF [cytosol] + GAR [cytosol] + 3.7037e-05 prot_P22102 [extracellular] → H+ [cytosol] + N-formyl-GAR [cytosol] + THF [cytosol]
   Genes: GART

158. (arm)
   AMP + H2O → pmet_HMR_7713  (lysosome)
   Genes: NT5C2 or NT5C1A or NT5C3A or NT5C or NT5E or NT5C3B or NT5C1B or NT5M or NT5C1B-RDH14

159. (No1)
   9.6117e-07 prot_P49902 [extracellular] + pmet_HMR_7713 [lysosome] → adenosine [lysosome] + Pi [lysosome]
   Genes: NT5C2

160. (No2)
   9.6117e-07 prot_Q9BXI3 [extracellular] + pmet_HMR_7713 [lysosome] → adenosine [lysosome] + Pi [lysosome]
   Genes: NT5C1A

161. (No3)
   9.6117e-07 prot_Q9H0P0 [extracellular] + pmet_HMR_7713 [lysosome] → adenosine [lysosome] + Pi [lysosome]
   Genes: NT5C3A

162. (No4)
   5.5556e-06 prot_Q8TCD5 [extracellular] + pmet_HMR_7713 [lysosome] → adenosine [lysosome] + Pi [lysosome]
   Genes: NT5C

163. (No5)
   9.6117e-07 prot_P21589 [extracellular] + pmet_HMR_7713 [lysosome] → adenosine [lysosome] + Pi [lysosome]
   Genes: NT5E

164. (No6)
   9.6117e-07 prot_Q969T7 [extracellular] + pmet_HMR_7713 [lysosome] → adenosine [lysosome] + Pi [lysosome]
   Genes: NT5C3B

165. (No7)
   9.6117e-07 prot_Q96P26 [extracellular] + pmet_HMR_7713 [lysosome] → adenosine [lysosome] + Pi [lysosome]
   Genes: NT5C1B

166. (No8)
   5.5556e-06 prot_Q9NPB1 [extracellular] + pmet_HMR_7713 [lysosome] → adenosine [lysosome] + Pi [lysosome]
   Genes: NT5M

167. (arm)
   H2O + UMP → pmet_HMR_7716  (lysosome)
   Genes: NT5C2 or NT5C1A or NT5C3A or NT5C or NT5E or NT5C3B or NT5C1B or NT5M or NT5C1B-RDH14

168. (No1)
   9.6117e-07 prot_P49902 [extracellular] + pmet_HMR_7716 [lysosome] → Pi [lysosome] + uridine [lysosome]
   Genes: NT5C2

169. (No2)
   9.6117e-07 prot_Q9BXI3 [extracellular] + pmet_HMR_7716 [lysosome] → Pi [lysosome] + uridine [lysosome]
   Genes: NT5C1A

170. (No3)
   9.6117e-07 prot_Q9H0P0 [extracellular] + pmet_HMR_7716 [lysosome] → Pi [lysosome] + uridine [lysosome]
   Genes: NT5C3A

171. (No4)
   2.8607e-07 prot_Q8TCD5 [extracellular] + pmet_HMR_7716 [lysosome] → Pi [lysosome] + uridine [lysosome]
   Genes: NT5C

172. (No5)
   9.6117e-07 prot_P21589 [extracellular] + pmet_HMR_7716 [lysosome] → Pi [lysosome] + uridine [lysosome]
   Genes: NT5E

173. (No6)
   9.6117e-07 prot_Q969T7 [extracellular] + pmet_HMR_7716 [lysosome] → Pi [lysosome] + uridine [lysosome]
   Genes: NT5C3B

174. (No7)
   9.6117e-07 prot_Q96P26 [extracellular] + pmet_HMR_7716 [lysosome] → Pi [lysosome] + uridine [lysosome]
   Genes: NT5C1B

175. (No8)
   2.8607e-07 prot_Q9NPB1 [extracellular] + pmet_HMR_7716 [lysosome] → Pi [lysosome] + uridine [lysosome]
   Genes: NT5M

176. (arm)
   CMP + H2O → pmet_HMR_7721  (lysosome)
   Genes: NT5C2 or NT5C1A or NT5C3A or NT5C or NT5E or NT5C3B or NT5C1B or NT5M or NT5C1B-RDH14

177. (No1)
   9.6117e-07 prot_P49902 [extracellular] + pmet_HMR_7721 [lysosome] → cytidine [lysosome] + Pi [lysosome]
   Genes: NT5C2

178. (No2)
   9.6117e-07 prot_Q9BXI3 [extracellular] + pmet_HMR_7721 [lysosome] → cytidine [lysosome] + Pi [lysosome]
   Genes: NT5C1A

179. (No3)
   9.6117e-07 prot_Q9H0P0 [extracellular] + pmet_HMR_7721 [lysosome] → cytidine [lysosome] + Pi [lysosome]
   Genes: NT5C3A

180. (No4)
   2.8607e-07 prot_Q8TCD5 [extracellular] + pmet_HMR_7721 [lysosome] → cytidine [lysosome] + Pi [lysosome]
   Genes: NT5C

181. (No5)
   9.6117e-07 prot_P21589 [extracellular] + pmet_HMR_7721 [lysosome] → cytidine [lysosome] + Pi [lysosome]
   Genes: NT5E

182. (No6)
   9.6117e-07 prot_Q969T7 [extracellular] + pmet_HMR_7721 [lysosome] → cytidine [lysosome] + Pi [lysosome]
   Genes: NT5C3B

183. (No7)
   9.6117e-07 prot_Q96P26 [extracellular] + pmet_HMR_7721 [lysosome] → cytidine [lysosome] + Pi [lysosome]
   Genes: NT5C1B

184. (No8)
   2.8607e-07 prot_Q9NPB1 [extracellular] + pmet_HMR_7721 [lysosome] → cytidine [lysosome] + Pi [lysosome]
   Genes: NT5M

185. (arm)
   dTMP + H2O → pmet_HMR_7725  (lysosome)
   Genes: NT5C2 or NT5C1A or NT5C3A or NT5C or NT5E or NT5C3B or NT5C1B or NT5M or NT5C1B-RDH14

186. (No1)
   9.6117e-07 prot_P49902 [extracellular] + pmet_HMR_7725 [lysosome] → Pi [lysosome] + thymidine [lysosome]
   Genes: NT5C2

187. (No2)
   9.6117e-07 prot_Q9BXI3 [extracellular] + pmet_HMR_7725 [lysosome] → Pi [lysosome] + thymidine [lysosome]
   Genes: NT5C1A

188. (No3)
   9.6117e-07 prot_Q9H0P0 [extracellular] + pmet_HMR_7725 [lysosome] → Pi [lysosome] + thymidine [lysosome]
   Genes: NT5C3A

189. (No4)
   4.5687e-05 prot_Q8TCD5 [extracellular] + pmet_HMR_7725 [lysosome] → Pi [lysosome] + thymidine [lysosome]
   Genes: NT5C

190. (No5)
   9.6117e-07 prot_P21589 [extracellular] + pmet_HMR_7725 [lysosome] → Pi [lysosome] + thymidine [lysosome]
   Genes: NT5E

191. (No6)
   9.6117e-07 prot_Q969T7 [extracellular] + pmet_HMR_7725 [lysosome] → Pi [lysosome] + thymidine [lysosome]
   Genes: NT5C3B

192. (No7)
   9.6117e-07 prot_Q96P26 [extracellular] + pmet_HMR_7725 [lysosome] → Pi [lysosome] + thymidine [lysosome]
   Genes: NT5C1B